Corynebacterium glutamicum ATCC 13032 (ModelSEED/ProjectNotebooks): Reactions with no subsystem (part 1 of 2)
Organism: Corynebacterium glutamicum ATCC 13032
317 reactions and 207 genes.

reaction | equation | compartment | EC | gene rule | PMID
Cystathionine L-homocysteine-lyase (deaminating) | Cystathionine + H2O => NH3 + Pyruvate + Homocysteine | cytosol | 4.4.1.8 | peg_2242 | -
D-Amino acid dehydrogenase | D-Alanine + H2O + FAD <=> NH3 + Pyruvate + FADH2 | cytosol | 1.4.99.1 | peg_2909 | -
2-Acetolactate pyruvate-lyase (carboxylating) | TPP + ALCTT <=> 2-Hydroxyethyl-ThPP + Pyruvate | cytosol | 2.2.1.6 | peg_1223 and peg_1222 | -
L-Lactate dehydrogenase (ubiquinone) | L-Lactate + Ubiquinone-8 <=> Pyruvate + Ubiquinol-8 | cytosol | 1.1.2.3 | peg_2817 | -
(S)-2-Aceto-2-hydroxybutanoate pyruvate-lyase (carboxylating) | 2-Hydroxyethyl-ThPP + 2-Oxobutyrate <=> TPP + 2-Aceto-2-hydroxybutanoate | cytosol | 2.2.1.6 | peg_1223 and peg_1222 | -
Biomass | 1.60875e-05 Spermidine + 3.21316e-06 NADP + 6.10501e-05 K+ + 5.37461e-06 Tetrahydrofolate + 0.5 Protein + 4.2517e-05 fe3 + 1.13852e-06 glycerol teichoic acid (n=45), linked, D-ala substituted + 7.39426e-06 CMP + 2.84803e-06 Stearoyllipoteichoic acid (n=24), linked, unsubstituted + 4.2517e-05 Fe2+ + 1.38621e-06 Stearoyllipoteichoic acid (n=24), linked, N-acetyl-D-glucosamine + 6.88137e-06 AMP + 1.39031e-06 Anteisoheptadecanoyllipoteichoic acid (n=24), linked, N-acetyl-D-glucosamine + 5.20996e-06 5-Methyltetrahydrofolate + 6.66933e-06 ACP + 6.6387e-06 Peptidoglycan polymer (n subunits) + 1.70999e-05 Stearoylcardiolipin (B. subtilis) + 40 ATP + 4.329e-05 Mn2+ + 2.48016e-05 Sulfate + 3.87777e-06 Heme + 1.77809e-05 Anteisoheptadecanoylcardiolipin (B. subtilis) + 4.03551e-05 Co2+ + 3.32535e-06 Menaquinone 8 + 3.5966e-06 NAD + 5.62873e-06 TPP + 5.9673e-06 S-Adenosyl-L-methionine + 6.57722e-06 GMP + 3.04081e-06 FAD + 1.57353e-06 glycerol teichoic acid (n=45), linked, unsubstituted + 3.11643e-06 CoA + 2.08988e-06 Isoheptadecanoyllipoteichoic acid (n=24), linked, D-alanine substituted + 1.54653e-06 Stearoyllipoteichoic acid (n=24), linked, glucose substituted + 8.40653e-07 glycerol teichoic acid (n=45), linked, glucose substituted + 3.77929e-05 Cu2+ + 2.8654e-06 Anteisoheptadecanoyllipoteichoic acid (n=24), linked, unsubstituted + 9.86497e-07 tcam + 1.55164e-06 Anteisoheptadecanoyllipoteichoic acid (n=24), linked, glucose substituted + 5.39898e-06 GDP + 5.93754e-06 CDP + 40 H2O + 3.663e-05 Zn2+ + 6.33232e-06 Riboflavin + 5.0551e-06 10-Formyltetrahydrofolate + 1.55164e-06 Isoheptadecanoyllipoteichoic acid (n=24), linked, glucose substituted + 4.96032e-06 CTP + 0.05 mRNA + 1.42401e-05 Bactoprenyl diphosphate + 2.08063e-06 Stearoyllipoteichoic acid (n=24), linked, D-alanine substituted + 0.025 DNA + 5.95238e-05 Ca2+ + 2.8654e-06 Isoheptadecanoyllipoteichoic acid (n=24), linked, unsubstituted + 6.80272e-05 Cl- + 1.77809e-05 Isoheptadecanoylcardiolipin (B. subtilis) + 4.57875e-06 GTP + 1.50789e-06 Calomide + 9.92063e-05 Mg + 1.35281e-05 PPi + 2.08988e-06 Anteisoheptadecanoyllipoteichoic acid (n=24), linked, D-alanine substituted + 9.67867e-06 Pyridoxal phosphate + 1.39031e-06 Isoheptadecanoyllipoteichoic acid (n=24), linked, N-acetyl-D-glucosamine + 3.39167e-06 2-Demethylmenaquinone 8 => 1.50789e-06 Cobinamide + Biomass + 1.50789e-06 Dimethylbenzimidazole + 6.66933e-06 apo-ACP + 40 Phosphate + 40 H+ + 1.01914e-05 Peptidoglycan polymer (n-1 subunits) + 40 ADP | cytosol | - | BOF | -
Peptidoglycan subunit synthesis | Peptidoglycan polymer (n-1 subunits) + Undecaprenyl-diphospho-N-acetylmuramoyl--N-acetylglucosamine-L-ala-D-glu-meso-2-6-diaminopimeloyl-D-ala-D-ala <=> Peptidoglycan polymer (n subunits) + Bactoprenyl diphosphate | cytosol | - | peg_46 or peg_2884 | -
Teichoic acid (D-alanine substituted) export | Prenol-45n teichoic acid-alanine substituted + Peptidoglycan polymer (n-1 subunits) <=> Undecaprenylphosphate + glycerol teichoic acid (n=45), linked, D-ala substituted | cytosol | 3.6.3.40 | INITIAL | -
Teichoic acid (glucose substituted) export | Prenol-45n teichoic acid-glucose substituted + Peptidoglycan polymer (n-1 subunits) <=> glycerol teichoic acid (n=45), linked, glucose substituted + Undecaprenylphosphate | cytosol | 3.6.3.40 | INITIAL | -
Teichoic acid (unsubstituted) export | Prenol-45n teichoic acid + Peptidoglycan polymer (n-1 subunits) <=> Undecaprenylphosphate + glycerol teichoic acid (n=45), linked, unsubstituted | cytosol | 3.6.3.40 | INITIAL | -
4-amino-5-hydroxymethyl-2-methylpyrimidine synthetase | AIR + H2O <=> Toxopyrimidine + Phosphate + Glycolaldehyde + 0.5 O2 + 2 H+ | cytosol | - | peg_1251 | -
Salicin 6-phosphate glucohydrolase | H2O + Salicin-6P <=> D-glucose-6-phosphate + Saligenin | cytosol | - | peg_2745 | -
D-Glucose-6-phosphate ketol-isomerase | D-glucose-6-phosphate <=> D-fructose-6-phosphate | cytosol | 5.3.1.9 | peg_901 | -
D-Mannose-6-phosphate ketol-isomerase | D-mannose-6-phosphate <=> D-fructose-6-phosphate | cytosol | 5.3.1.8 | peg_607 | -
Arbutin 6-phosphate glucohydrolase | Arbutin-6P + H2O <=> D-glucose-6-phosphate + Quinol | cytosol | 3.2.1.86 | peg_2745 | -
1L-myo-Inositol-1-phosphate lyase (isomerizing) | Inositol 1-phosphate <=> D-glucose-6-phosphate | cytosol | - | peg_2894 | -
6-Phospho-beta-D-glucosyl-(1,4)-D-gluxose glucohydrolase | H2O + cellobiose 6-phoshate <=> D-glucose-6-phosphate + D-Glucose | cytosol | 3.2.1.86 | peg_2745 | -
beta-glucosidase | H2O + beta-Methylglucoside <=> D-Glucose + Methanol | cytosol | 3.2.1.21 | peg_360 | -
beta-glucosidase (methyl-alpha-D-glucoside) | alpha-Methyl-D-glucoside + H2O <=> D-Glucose + Methanol | cytosol | 3.2.1.21 | peg_360 | -
citrate hydro-lyase | Citrate <=> Isocitrate | cytosol | 4.2.1.3 | peg_1939 | -
isohexadecanoyl-cardiolipin synthase | 2 Diisohexadecanoylphosphatidylglycerol <=> Isohexadecanoylcardiolipin (B. subtilis) + Glycerol | cytosol | - | peg_1761 | -
Glycerophosphodiester phosphodiesterase (Glycerophosphoglycerol) | H2O + Glycerophosphoglycerol <=> Glycerol + Glycerol-3-phosphate | cytosol | 3.1.4.46 | peg_2807 or peg_1333 | -
Phosphatidylglycerol synthase (n-C16:1) | CDP-1,2-dihexadec-9-enoylglycerol + Glycerol-3-phosphate <=> CMP + Phosphatidylglycerophosphate dihexadec-9-enoyl | cytosol | 2.7.8.5 | peg_1374 or peg_2193 | -
Phosphatidylglycerol synthase (n-C16:0) | CDP-1,2-dihexadecanoylglycerol + Glycerol-3-phosphate <=> Phosphatidylglycerophosphate dihexadecanoyl + CMP | cytosol | 2.7.8.5 | peg_1374 or peg_2193 | -
Phosphatidylglycerol synthase (n-C18:1) | CDP-1,2-dioctadec-11-enoylglycerol + Glycerol-3-phosphate <=> CMP + Phosphatidylglycerophosphate dioctadec-11-enoyl | cytosol | 2.7.8.5 | peg_1374 or peg_2193 | -
Phosphatidylglycerol synthase (n-C18:0) | Glycerol-3-phosphate + CDP-1,2-dioctadecanoylglycerol <=> CMP + Phosphatidylglycerophosphate dioctadecanoyl | cytosol | 2.7.8.5 | peg_1374 or peg_2193 | -
Lysophospholipase L2 (2-acylglycerophosphotidate, n-C18:0) | 2-octadecanoyl-sn-glycerol 3-phosphate + H2O <=> Glycerol-3-phosphate + H+ + ocdca_C18H35O2 | cytosol | - | peg_1409 or peg_1488 | -
Lysophospholipase L1 (2-acylglycerophosphotidate, n-C18:0) (periplasm) | 1-octadecanoyl-sn-glycerol 3-phosphate + H2O <=> Glycerol-3-phosphate + H+ + ocdca_C18H35O2 | cytosol | - | peg_1409 or peg_1488 | -
Phosphatidylglycerol synthase (n-C14:0) | CDP-1,2-ditetradecanoylglycerol + Glycerol-3-phosphate <=> CMP + Phosphatidylglycerophosphate ditetradecanoyl | cytosol | 2.7.8.5 | peg_1374 or peg_2193 | -
Phosphatidylglycerol synthase (n-C12:0) | CDP-1,2-didodecanoylglycerol + Glycerol-3-phosphate <=> CMP + Phosphatidylglycerophosphate didodecanoyl | cytosol | 2.7.8.5 | peg_1374 or peg_2193 | -
Phosphatidylglycerol synthase (n-C14:1) | Glycerol-3-phosphate + CDP-1,2-ditetradec-7-enoylglycerol <=> CMP + Phosphatidylglycerophosphate ditetradec-7-enoyl | cytosol | 2.7.8.5 | peg_1374 or peg_2193 | -
Lysophospholipase L1 (2-acylglycerophosphotidate, n-C14:0) (periplasm) | 1-tetradecanoyl-sn-glycerol 3-phosphate + H2O <=> Myristic acid + Glycerol-3-phosphate + H+ | cytosol | 3.1.1.5 | peg_1409 or peg_1488 | -
Lysophospholipase L1 (2-acylglycerophosphotidate, n-C12:0) (periplasm) | 1-dodecanoyl-sn-glycerol 3-phosphate + H2O <=> Glycerol-3-phosphate + H+ + ddca | cytosol | 3.1.1.5 | peg_1409 or peg_1488 | -
Lysophospholipase L1 (2-acylglycerophosphotidate, n-C16:0) (periplasm) | 1-hexadecanoyl-sn-glycerol 3-phosphate + H2O <=> Palmitate + Glycerol-3-phosphate + H+ | cytosol | 3.1.1.5 | peg_1409 or peg_1488 | -
Lysophospholipase L1 (2-acylglycerophosphotidate, n-C14:1) (periplasm) | 1-tetradec-7-enoyl-sn-glycerol 3-phosphate + H2O <=> Glycerol-3-phosphate + tetradecenoate + H+ | cytosol | 3.1.1.5 | peg_1409 or peg_1488 | -
isoheptadecanoyl-CDPdiacylglycerol:sn-glycerol-3-phosphate 3-phosphatidyltransferase | Glycerol-3-phosphate + CDP-1,2-diisoheptadecanoylglycerol <=> CMP + Diisoheptadecanoylphosphatidylglycerophosphate | cytosol | 2.7.8.5 | peg_1374 or peg_2193 | -
isoheptadecanoyl-Phosphatidylglycerophosphate phosphohydrolase | Diisoheptadecanoylphosphatidylglycerophosphate + H2O => Phosphate + Diisoheptadecanoylphosphatidylglycerol + H+ | cytosol | 3.1.3.27 | INITIAL | -
isoheptadecanoyl-cardiolipin synthase | 2 Diisoheptadecanoylphosphatidylglycerol <=> Glycerol + Isoheptadecanoylcardiolipin (B. subtilis) | cytosol | - | peg_1761 | -
anteisopentadecanoyl-cardiolipin synthase | 2 Dianteisopentadecanoylphosphatidylglycerol <=> Anteisopentadecanoylcardiolipin (B. subtilis) + Glycerol | cytosol | - | peg_1761 | -
isopentadecanoyl-cardiolipin synthase | 2 Diisopentadecanoylphosphatidylglycerol <=> Glycerol + Isopentadecanoylcardiolipin (B. subtilis) | cytosol | - | peg_1761 | -
stearoyl-cardiolipin synthase | 2 Phosphatidylglycerol dioctadecanoyl <=> Glycerol + Stearoylcardiolipin (B. subtilis) | cytosol | - | peg_1761 | -
myristoyl-cardiolipin synthase | 2 Phosphatidylglycerol ditetradecanoyl <=> Myristoylcardiolipin (B. subtilis) + Glycerol | cytosol | - | peg_1761 | -
palmitoyl-cardiolipin synthase | 2 Phosphatidylglycerol dihexadecanoyl <=> Glycerol + Palmitoylcardiolipin (B. subtilis) | cytosol | - | peg_1761 | -
isotetradecanoyl-cardiolipin synthase | 2 Diisotetradecanoylphosphatidylglycerol <=> Glycerol + Isotetradecanoylcardiolipin (B. subtilis) | cytosol | - | peg_1761 | -
anteisoheptadecanoyl-cardiolipin synthase | 2 Dianteisoheptadecanoylphosphatidylglycerol <=> Glycerol + Anteisoheptadecanoylcardiolipin (B. subtilis) | cytosol | - | peg_1761 | -
anteisoheptadecanoyl-glycerol-3-phosphate O-acyltransferase | Glycerol-3-phosphate + fa12coa => CoA + 1-anteisoheptadecanoyl-sn-glycerol 3-phosphate | cytosol | 2.3.1.15 | INITIAL | -
anteisoheptadecanoyl-1-acylglycerol-3-phosphate O-acyltransferase | fa12coa + 1-anteisoheptadecanoyl-sn-glycerol 3-phosphate => 1,2-dianteisoheptadecanoyl-sn-glycerol 3-phosphate + CoA | cytosol | 2.3.1.51 | peg_2792 or peg_2036 | -
anteisoheptadecanoyl-phosphatidic acid phosphatase | 1,2-dianteisoheptadecanoyl-sn-glycerol 3-phosphate + H2O => Phosphate + 1,2-Dianteisoheptadecanoyl-sn-glycerol + H+ | cytosol | 3.1.3.4 | GAP | -
anteisoheptadecanoyl-UDP-glucosyltransferase (monoglucosyl) | UDP-glucose + 1,2-Dianteisoheptadecanoyl-sn-glycerol <=> Monoglucosyl-1,2 dianteisoheptadecanoylglycerol + UDP | cytosol | - | INITIAL | -
anteisoheptadecanoyl-UDP-glucosyltransferase (diglucosyl) | UDP-glucose + Monoglucosyl-1,2 dianteisoheptadecanoylglycerol <=> Diglucosyl-1,2 dianteisoheptadecanoylglycerol + UDP | cytosol | - | INITIAL | -
anteisoheptadecanoyl-lipoteichoic acid synthesis (n=24), linked, unsubstituted | 24 CDPglycerol + Diglucosyl-1,2 dianteisoheptadecanoylglycerol <=> 24 CMP + Anteisoheptadecanoyllipoteichoic acid (n=24), linked, unsubstituted | cytosol | 2.7.8.12 | INITIAL | -
anteisoheptadecanoyl-lipoteichoic acid synthesis (n=24), linked, N-acetylglucosamine substituted | Anteisoheptadecanoyllipoteichoic acid (n=24), linked, unsubstituted + 24 UDP-N-acetylglucosamine <=> Anteisoheptadecanoyllipoteichoic acid (n=24), linked, N-acetyl-D-glucosamine + 24 UDP | cytosol | 2.7.8.- | peg_1157 | -
anteisoheptadecanoyl-lipoteichoic acid synthesis (n=24), linked, glucose substituted | Anteisoheptadecanoyllipoteichoic acid (n=24), linked, unsubstituted + 24 UDP-glucose <=> Anteisoheptadecanoyllipoteichoic acid (n=24), linked, glucose substituted + 24 UDP | cytosol | 2.4.1.52 | peg_2038 | -
anteisoheptadecanoyl-lipoteichoic acid synthesis (n=24), unlinked, D-alanine substituted | 24 D-Alanine + Anteisoheptadecanoyllipoteichoic acid (n=24), linked, unsubstituted + 24 ATP => 24 PPi + Anteisoheptadecanoyllipoteichoic acid (n=24), linked, D-alanine substituted + 24 AMP | cytosol | - | INITIAL | -
anteisoheptadecanoyl-phosphatidate cytidylyltransferase | CTP + 1,2-dianteisoheptadecanoyl-sn-glycerol 3-phosphate <=> PPi + CDP-1,2-dianteisoheptadecanoylglycerol | cytosol | 2.7.7.41 | peg_1685 | -
anteisoheptadecanoyl-CDPdiacylglycerol:sn-glycerol-3-phosphate 3-phosphatidyltransferase | Glycerol-3-phosphate + CDP-1,2-dianteisoheptadecanoylglycerol <=> CMP + Dianteisoheptadecanoylphosphatidylglycerophosphate | cytosol | 2.7.8.5 | peg_1374 or peg_2193 | -
anteisoheptadecanoyl-Phosphatidylglycerophosphate phosphohydrolase | Dianteisoheptadecanoylphosphatidylglycerophosphate + H2O => Dianteisoheptadecanoylphosphatidylglycerol + Phosphate + H+ | cytosol | 3.1.3.27 | INITIAL | -
isoheptadecanoyl-glycerol-3-phosphate O-acyltransferase | fa11coa + Glycerol-3-phosphate => 1-isoheptadecanoyl-sn-glycerol 3-phosphate + CoA | cytosol | 2.3.1.15 | INITIAL | -
isoheptadecanoyl-1-acylglycerol-3-phosphate O-acyltransferase | fa11coa + 1-isoheptadecanoyl-sn-glycerol 3-phosphate => CoA + 1,2-diisoheptadecanoyl-sn-glycerol 3-phosphate | cytosol | 2.3.1.51 | peg_2792 or peg_2036 | -
isoheptadecanoyl-phosphatidate cytidylyltransferase | CTP + 1,2-diisoheptadecanoyl-sn-glycerol 3-phosphate <=> PPi + CDP-1,2-diisoheptadecanoylglycerol | cytosol | 2.7.7.41 | peg_1685 | -
isoheptadecanoyl-Diacylglycerol kinase | ATP + 1,2-Diisoheptadecanoyl-sn-glycerol <=> ADP + 1,2-diisoheptadecanoyl-sn-glycerol 3-phosphate | cytosol | 2.7.1.107 | GAP | -
isohexadecanoyl-CDPdiacylglycerol:sn-glycerol-3-phosphate 3-phosphatidyltransferase | Glycerol-3-phosphate + CDP-1,2-diisohexadecanoylglycerol <=> CMP + Diisohexadecanoylphosphatidylglycerophosphate | cytosol | 2.7.8.5 | peg_1374 or peg_2193 | -
anteisopentadecanoyl-CDPdiacylglycerol:sn-glycerol-3-phosphate 3-phosphatidyltransferase | CDP-1,2-dianteisopentadecanoylglycerol + Glycerol-3-phosphate <=> Dianteisopentadecanoylphosphatidylglycerophosphate + CMP | cytosol | 2.7.8.5 | peg_1374 or peg_2193 | -
isopentadecanoyl-CDPdiacylglycerol:sn-glycerol-3-phosphate 3-phosphatidyltransferase | Glycerol-3-phosphate + CDP-1,2-diisopentadecanoylglycerol <=> CMP + Diisopentadecanoylphosphatidylglycerophosphate | cytosol | 2.7.8.5 | peg_1374 or peg_2193 | -
isotetradecanoyl-CDPdiacylglycerol:sn-glycerol-3-phosphate 3-phosphatidyltransferase | CDP-1,2-diisotetradecanoylglycerol + Glycerol-3-phosphate <=> CMP + Diisotetradecanoylphosphatidylglycerophosphate | cytosol | 2.7.8.5 | peg_1374 or peg_2193 | -
Lysophospholipase L2 (2-acylglycerophosphotidate, n-C16:1) | 2-hexadec-9-enoyl-sn-glycerol 3-phosphate + H2O <=> Glycerol-3-phosphate + H+ + hexadecenoate | cytosol | 3.1.1.5 | peg_1409 or peg_1488 | -
Lysophospholipase L2 (2-acylglycerophosphotidate, n-C16:0) | 2-hexadecanoyl-sn-glycerol 3-phosphate + H2O <=> Palmitate + Glycerol-3-phosphate + H+ | cytosol | 3.1.1.5 | peg_1409 or peg_1488 | -
Lysophospholipase L2 (2-acylglycerophosphotidate, n-C18:1) | 2-octadec-11-enoyl-sn-glycerol 3-phosphate + H2O <=> Glycerol-3-phosphate + octadecenoate + H+ | cytosol | 3.1.1.5 | peg_1409 or peg_1488 | -
Lysophospholipase L2 (2-acylglycerophosphotidate, n-C18:0) | 2-octadecanoyl-sn-glycerol 3-phosphate + H2O <=> Glycerol-3-phosphate + H+ + ocdca | cytosol | 3.1.1.5 | peg_1409 or peg_1488 | -
Lysophospholipase L2 (2-acylglycerophosphotidate, n-C14:0) | 2-tetradecanoyl-sn-glycerol 3-phosphate + H2O <=> Myristic acid + Glycerol-3-phosphate + H+ | cytosol | 3.1.1.5 | peg_1409 or peg_1488 | -
Lysophospholipase L2 (2-acylglycerophosphotidate, n-C12:0) | 2-dodecanoyl-sn-glycerol 3-phosphate + H2O <=> Glycerol-3-phosphate + H+ + ddca | cytosol | 3.1.1.5 | peg_1409 or peg_1488 | -
Lysophospholipase L2 (2-acylglycerophosphotidate, n-C14:1) | H2O + 2-tetradec-7-enoyl-sn-glycerol 3-phosphate <=> Glycerol-3-phosphate + tetradecenoate + H+ | cytosol | 3.1.1.5 | peg_1409 or peg_1488 | -
Lysophospholipase L1 (2-acylglycerophosphotidate, n-C18:0) (periplasm) | 1-octadecanoyl-sn-glycerol 3-phosphate + H2O <=> Glycerol-3-phosphate + H+ + ocdca | cytosol | 3.1.1.5 | peg_1409 or peg_1488 | -
Lysophospholipase L1 (2-acylglycerophosphotidate, n-C16:1) (periplasm) | 1-hexadec-9-enoyl-sn-glycerol 3-phosphate + H2O <=> Glycerol-3-phosphate + H+ + hexadecenoate | cytosol | 3.1.1.5 | peg_1409 or peg_1488 | -
Lysophospholipase L1 (2-acylglycerophosphotidate, n-C18:1) (periplasm) | 1-octadec-11-enoyl-sn-glycerol 3-phosphate + H2O <=> Glycerol-3-phosphate + octadecenoate + H+ | cytosol | 3.1.1.5 | peg_1409 or peg_1488 | -
fatty-acid--CoA ligase (octadecenoate) | octadecenoate + ATP + H+ + CoA => Octadecenoyl-CoA + PPi + AMP | cytosol | - | peg_2231 or peg_2774 or peg_54 or peg_436 | -
Lysophospholipase L2 (2-acylglycerophosphoglycerol, n-C18:1) | H2O + 2-Acyl-sn-glycero-3-phosphoglycerol octadec-11-enoyl <=> octadecenoate + H+ + Glycerophosphoglycerol | cytosol | 3.1.1.5 | peg_1409 or peg_1488 | -
Lysophospholipase L2 (2-acylglycerophosphoglycerol, n-C18:0) | 2-Acyl-sn-glycero-3-phosphoglycerol octadecanoyl + H2O <=> H+ + ocdca_C18H35O2 + Glycerophosphoglycerol | cytosol | - | peg_1409 or peg_1488 | -
Lysophospholipase L1 (2-acylglycerophosphoglycerol, n-C18:0) (periplasm) | 1-Acyl-sn-glycero-3-phosphoglycerol octadecanoyl + H2O <=> H+ + ocdca_C18H35O2 + Glycerophosphoglycerol | cytosol | - | peg_1409 or peg_1488 | -
Lysophospholipase L2 (2-acylglycerophosphoglycerol, n-C18:0) | 2-Acyl-sn-glycero-3-phosphoglycerol octadecanoyl + H2O <=> H+ + ocdca + Glycerophosphoglycerol | cytosol | 3.1.1.5 | peg_1409 or peg_1488 | -
Phospholipase A2 (phosphatidylglycerol, n-C18:0) (periplasm) | Phosphatidylglycerol dioctadecanoyl + H2O <=> 1-Acyl-sn-glycero-3-phosphoglycerol octadecanoyl + H+ + ocdca | cytosol | 3.1.1.4 | GAP | -
Lysophospholipase L2 (2-acylglycerophosphoethanolamine, n-C18:0) | 2-Acyl-sn-glycero-3-phosphoethanolamine (n-C18:0) + H2O <=> Glycerophosphoethanolamine + H+ + ocdca | cytosol | 3.1.1.5 | peg_1409 or peg_1488 | -
Lysophospholipase L2 (2-acylglycerophosphoethanolamine, n-C18:0) | 2-Acyl-sn-glycero-3-phosphoethanolamine (n-C18:0) + H2O <=> Glycerophosphoethanolamine + H+ + ocdca_C18H35O2 | cytosol | - | peg_1409 or peg_1488 | -
Lysophospholipase L2 (2-acylglycerophosphoethanolamine, n-C12:0) | 2-Acyl-sn-glycero-3-phosphoethanolamine dodecanoyl + H2O <=> Glycerophosphoethanolamine + H+ + ddca | cytosol | 3.1.1.5 | peg_1409 or peg_1488 | -
Lysophospholipase L2 (2-acylglycerophosphoethanolamine, n-C14:0) | 2-Acyl-sn-glycero-3-phosphoethanolamine tetradecanoyl + H2O <=> Myristic acid + Glycerophosphoethanolamine + H+ | cytosol | 3.1.1.5 | peg_1409 or peg_1488 | -
Lysophospholipase L2 (2-acylglycerophosphoethanolamine, n-C16:0) | 2-Acyl-sn-glycero-3-phosphoethanolamine (n-C16:0) + H2O <=> Palmitate + Glycerophosphoethanolamine + H+ | cytosol | 3.1.1.5 | peg_1409 or peg_1488 | -
Lysophospholipase L2 (2-acylglycerophosphoglycerol, n-C16:0) | 2-Acyl-sn-glycero-3-phosphoglycerol hexadecanoyl + H2O <=> Palmitate + H+ + Glycerophosphoglycerol | cytosol | 3.1.1.5 | peg_1409 or peg_1488 | -
Lysophospholipase L1 (2-acylglycerophosphoglycerol, n-C16:0) (periplasm) | 1-Acyl-sn-glycero-3-phosphoglycerol hexadecanoyl + H2O <=> Palmitate + H+ + Glycerophosphoglycerol | cytosol | 3.1.1.5 | peg_1409 or peg_1488 | -
Lysophospholipase L1 (2-acylglycerophosphoethanolamine, n-C16:0) (periplasm) | 1-Acyl-sn-glycero-3-phosphoethanolamine hexadecanoyl + H2O <=> Palmitate + Glycerophosphoethanolamine + H+ | cytosol | 3.1.1.5 | peg_1409 or peg_1488 | -
Lysophospholipase L2 (2-acylglycerophosphoethanolamine, n-C14:1) | 2-Acyl-sn-glycero-3-phosphoethanolamine tetradec-7-enoyl + H2O <=> Glycerophosphoethanolamine + tetradecenoate + H+ | cytosol | 3.1.1.5 | peg_1409 or peg_1488 | -
Lysophospholipase L2 (2-acylglycerophosphoethanolamine, n-C16:1) | 2-Acyl-sn-glycero-3-phosphoethanolamine hexadec-9-enoyl + H2O <=> Glycerophosphoethanolamine + H+ + hexadecenoate | cytosol | 3.1.1.5 | peg_1409 or peg_1488 | -
Lysophospholipase L2 (2-acylglycerophosphoethanolamine, n-C18:1) | 2-Acyl-sn-glycero-3-phosphoethanolamine octadec-11-enoyl + H2O <=> Glycerophosphoethanolamine + octadecenoate + H+ | cytosol | 3.1.1.5 | peg_1409 or peg_1488 | -
Lysophospholipase L1 (2-acylglycerophosphoethanolamine, n-C14:1) (periplasm) | 1-Acyl-sn-glycero-3-phosphoethanolamine tetradec-7-enoyl + H2O <=> Glycerophosphoethanolamine + tetradecenoate + H+ | cytosol | 3.1.1.5 | peg_1409 or peg_1488 | -
Lysophospholipase L1 (2-acylglycerophosphoethanolamine, n-C14:0) (periplasm) | 1-Acyl-sn-glycero-3-phosphoethanolamine tetradecanoyl + H2O <=> Myristic acid + Glycerophosphoethanolamine + H+ | cytosol | 3.1.1.5 | peg_1409 or peg_1488 | -
Lysophospholipase L1 (2-acylglycerophosphoethanolamine, n-C16:1) (periplasm) | 1-Acyl-sn-glycero-3-phosphoethanolamine hexadec-9-enoyl + H2O <=> Glycerophosphoethanolamine + H+ + hexadecenoate | cytosol | 3.1.1.5 | peg_1409 or peg_1488 | -
Lysophospholipase L1 (2-acylglycerophosphoethanolamine, n-C12:0) (periplasm) | 1-Acyl-sn-glycero-3-phosphoethanolamine dodecanoyl + H2O <=> Glycerophosphoethanolamine + H+ + ddca | cytosol | 3.1.1.5 | peg_1409 or peg_1488 | -
Lysophospholipase L1 (2-acylglycerophosphoethanolamine, n-C18:1) (periplasm) | L-2-Lysophosphatidylethanolamine + H2O <=> Glycerophosphoethanolamine + octadecenoate + H+ | cytosol | 3.1.1.5 | peg_1409 or peg_1488 | -
Lysophospholipase L1 (2-acylglycerophosphoglycerol, n-C18:1) (periplasm) | 1-Acyl-sn-glycero-3-phosphoglycerol octadec-11-enoyl + H2O <=> octadecenoate + H+ + Glycerophosphoglycerol | cytosol | 3.1.1.5 | peg_1409 or peg_1488 | -
Lysophospholipase L2 (2-acylglycerophosphoglycerol, n-C16:1) | 2-Acyl-sn-glycero-3-phosphoglycerol hexadec-9-enoyl + H2O <=> H+ + hexadecenoate + Glycerophosphoglycerol | cytosol | 3.1.1.5 | peg_1409 or peg_1488 | -
Lysophospholipase L2 (2-acylglycerophosphoglycerol, n-C12:0) | 2-Acyl-sn-glycero-3-phosphoglycerol dodecanoyl + H2O <=> H+ + ddca + Glycerophosphoglycerol | cytosol | 3.1.1.5 | peg_1409 or peg_1488 | -
Lysophospholipase L1 (2-acylglycerophosphoglycerol, n-C12:0) (periplasm) | 1-Acyl-sn-glycero-3-phosphoglycerol dodecanoyl + H2O <=> H+ + ddca + Glycerophosphoglycerol | cytosol | 3.1.1.5 | peg_1409 or peg_1488 | -
Lysophospholipase L2 (2-acylglycerophosphoglycerol, n-C14:1) | 2-Acyl-sn-glycero-3-phosphoglycerol tetradec-7-enoyl + H2O <=> tetradecenoate + H+ + Glycerophosphoglycerol | cytosol | 3.1.1.5 | peg_1409 or peg_1488 | -
Lysophospholipase L2 (2-acylglycerophosphoglycerol, n-C14:0) | H2O + 2-Acyl-sn-glycero-3-phosphoglycerol tetradecanoyl <=> Myristic acid + H+ + Glycerophosphoglycerol | cytosol | 3.1.1.5 | peg_1409 or peg_1488 | -
Lysophospholipase L1 (2-acylglycerophosphoglycerol, n-C18:0) (periplasm) | 1-Acyl-sn-glycero-3-phosphoglycerol octadecanoyl + H2O <=> H+ + ocdca + Glycerophosphoglycerol | cytosol | 3.1.1.5 | peg_1409 or peg_1488 | -
Lysophospholipase L1 (2-acylglycerophosphoglycerol, n-C14:1) (periplasm) | 1-Acyl-sn-glycero-3-phosphoglycerol tetradec-7-enoyl + H2O <=> tetradecenoate + H+ + Glycerophosphoglycerol | cytosol | 3.1.1.5 | peg_1409 or peg_1488 | -
Lysophospholipase L1 (2-acylglycerophosphoglycerol, n-C14:0) (periplasm) | 1-Acyl-sn-glycero-3-phosphoglycerol tetradecanoyl + H2O <=> Myristic acid + H+ + Glycerophosphoglycerol | cytosol | 3.1.1.5 | peg_1409 or peg_1488 | -
Lysophospholipase L1 (2-acylglycerophosphoglycerol, n-C16:1) (periplasm) | 1-Acyl-sn-glycero-3-phosphoglycerol hexadec-9-enoyl + H2O <=> H+ + hexadecenoate + Glycerophosphoglycerol | cytosol | 3.1.1.5 | peg_1409 or peg_1488 | -
fatty-acid--CoA ligase (hexadecenoate), peroxisomal | ATP + H+ + CoA + hexadecenoate => PPi + Hexadecenoyl-CoA + AMP | cytosol | - | peg_2231 or peg_2774 or peg_54 or peg_436 | -
Lysophospholipase L1 (2-acylglycerophosphoethanolamine, n-C18:0) (periplasm) | L-2-Lysophosphatidylethanolamine + H+ + H2O => Glycerophosphoethanolamine + ocdca_C18H35O2 | cytosol | - | peg_1409 or peg_1488 | -
succinate dehyrdogenase | Ubiquinone-8 + FADH2 => Ubiquinol-8 + FAD | cytosol | - | peg_408 and peg_409 | -
anteisopentadecanoyl-lipoteichoic acid synthesis (n=24), linked, N-acetylglucosamine substituted | Anteisopentadecanoyllipoteichoic acid (n=24), linked, unsubstituted + 24 UDP-N-acetylglucosamine <=> 24 UDP + Anteisopentadecanoyllipoteichoic acid (n=24), linked, N-acetyl-D-glucosamine | cytosol | 2.7.8.- | peg_1157 | -
isopentadecanoyl-lipoteichoic acid synthesis (n=24), linked, N-acetylglucosamine substituted | Isopentadecanoyllipoteichoic acid (n=24), linked, unsubstituted + 24 UDP-N-acetylglucosamine <=> Isopentadecanoyllipoteichoic acid (n=24), linked, N-acetyl-D-glucosamine + 24 UDP | cytosol | 2.7.8.- | peg_1157 | -
isotetradecanoyl-lipoteichoic acid synthesis (n=24), linked, N-acetylglucosamine substituted | Isotetradecanoyllipoteichoic acid (n=24), linked, unsubstituted + 24 UDP-N-acetylglucosamine <=> Isotetradecanoyllipoteichoic acid (n=24), linked, N-acetyl-D-glucosamine + 24 UDP | cytosol | 2.7.8.- | peg_1157 | -
guanylate kinase (GMP:dATP) | dATP + GMP <=> dADP + GDP | cytosol | - | peg_2089 | -
isohexadecanoyl-lipoteichoic acid synthesis (n=24), linked, N-acetylglucosamine substituted | 24 UDP-N-acetylglucosamine + Isohexadecanoyllipoteichoic acid (n=24), linked, unsubstituted <=> Isohexadecanoyllipoteichoic acid (n=24), linked, N-acetyl-D-glucosamine + 24 UDP | cytosol | 2.7.8.- | peg_1157 | -
FMNH2-dependent monooxygenase | flavin_mononucleotide reduced_C17H22N4O9P + O2 + Isethionate => Sulfite + FMN + Glycolaldehyde + H2O | cytosol | 1.14.14.5 | peg_1173 or peg_976 | -
Hydrogen-sulfide:ferredoxin oxidoreductase | 3 Oxidizedferredoxin + H2S + 3 H2O <=> Sulfite + 3 Reducedferredoxin + 7 H+ | cytosol | 1.8.7.1 | peg_1899 | -
cysteine synthase (Thiosulfate) | H2S2O3 + trdrd + O-Acetyl-L-serine <=> Sulfite + L-Cysteine + trdox + Acetate | cytosol | 2.5.1.47, 2.5.1.49 | peg_1850 or peg_1403 | -
Citrate oxaloacetate-lyase ((pro-3S)-CH2COO- -->acetate) | Citrate <=> Oxaloacetate + Acetate | cytosol | 4.1.3.6 | peg_911 | -
O-Succinyl-L-homoserine succinate-lyase (adding cysteine) | Succinate + Cystathionine + H+ <=> L-Cysteine + O-Succinyl-L-homoserine | cytosol | 2.5.1.48 | peg_2513 or peg_1869 | -
thiazole phosphate synthesis | L-Cysteine + L-Tyrosine + ATP + 1-deoxy-D-xylulose5-phosphate => L-Alanine + PPi + CO2 + AMP + 4-Hydroxy-benzylalcohol + 4-Methyl-5--2-phosphoethyl-thiazole + H2O | cytosol | - | peg_1022 or peg_1185 or peg_1701 or peg_1998 or peg_1703 or peg_1702 | -
Protein synthesis (B. subtilis) | 0.6114 L-Lysine + 0.4928 L-Glutamate + 0.3653 L-Arginine + 0.4928 L-Glutamine + 0.2145 L-Methionine + 0.5107 L-Isoleucine + 0.6555 L-Leucine + 0.1546 L-Histidine + 0.2801 L-Asparagine + 0.7723 Glycine + 0.5051 L-Alanine + 0.1073 L-Cysteine + 0.1028 L-Tryptophan + 0.3526 L-Threonine + 0.2097 L-Tyrosine + 0.2801 L-Aspartate + 0.3041 L-Proline + 0.5807 L-Valine + 0.3329 L-Phenylalanine + 0.4091 L-Serine <=> Protein | cytosol | - | peg_1200 and peg_1243 and peg_525 and peg_921 and peg_922 and peg_1480 and peg_2173 and peg_524 and peg_918 and peg_914 and peg_915 and peg_917 and peg_2402 and peg_2721 and peg_1958 and peg_1715 and peg_2881 and peg_574 and peg_575 and peg_1596 and peg_2322 and peg_1199 and peg_536 and peg_537 and peg_538 and peg_539 and peg_576 and peg_2084 and peg_577 and peg_534 and peg_578 and peg_535 and peg_579 and peg_2117 and peg_2915 and peg_2879 and peg_2793 and peg_540 and peg_541 and peg_1580 and peg_542 and peg_1543 and peg_2114 and peg_2994 and peg_2993 and peg_1463 and peg_547 and peg_548 and peg_549 and peg_2195 and peg_543 and peg_620 and peg_544 and peg_941 and peg_1579 and peg_1698 and peg_596 and peg_597 and peg_2389 and peg_1211 and peg_2388 and peg_1133 and peg_635 and peg_636 and peg_516 and peg_517 and peg_598 and peg_796 and peg_508 and peg_1448 and peg_1689 and peg_1325 and peg_1324 | -
aminopeptidase | ala-L-glu-L + H2O <=> L-Alanine + L-Glutamate | cytosol | - | peg_2056 or peg_1493 or peg_2102 or peg_593 | -
(5-Glutamyl)-peptide:amino-acid 5-glutamyltransferase | L-Glutamate + L-3-Cyanoalanine + H+ => gamma-Glutamyl-3-aminopropiononitrile + CO2 + H2O | cytosol | 2.3.2.2 | peg_840 | -
10-Formyltetrahydrofolate:L-glutamate ligase (ADP-forming) | 10-Formyltetrahydrofolate + L-Glutamate + ATP => 10-Formyl-THF-L-glutamate + Phosphate + H+ + ADP | cytosol | 6.3.2.12, 6.3.2.17 | peg_2401 | -
aminopeptidase | gly-glu-L + H2O <=> Glycine + L-Glutamate | cytosol | - | peg_2056 or peg_1493 or peg_2102 or peg_593 | -
aminopeptidase | L-alanylglycine + H2O <=> Glycine + L-Alanine | cytosol | 3.4.13.18 | peg_2056 or peg_1493 or peg_2102 or peg_593 | -
aminopeptidase | gly-asn-L + H2O <=> Glycine + L-Asparagine | cytosol | - | peg_2056 or peg_1493 or peg_2102 or peg_593 | -
aminopeptidase | Gly-Gln + H2O <=> Glycine + L-Glutamine | cytosol | 3.4.13.18 | peg_2056 or peg_1493 or peg_2102 or peg_593 | -
Gly-Leu aminopeptidase | H2O + Gly-Leu <=> Glycine + L-Leucine | cytosol | 3.4.11.2 | peg_2056 or peg_1493 or peg_2102 or peg_593 | -
Gly-Phe aminopeptidase | Gly-Phe + H2O <=> Glycine + L-Phenylalanine | cytosol | 3.4.11.2 | peg_2056 or peg_1493 or peg_2102 or peg_593 | -
Gly-Try aminopeptidase | Gly-Tyr + H2O <=> Glycine + L-Tyrosine | cytosol | 3.4.11.2 | peg_2056 or peg_1493 or peg_2102 or peg_593 | -
Gly-Cys aminopeptidase | Gly-Cys + H2O <=> Glycine + L-Cysteine | cytosol | 3.4.11.2 | peg_2056 or peg_1493 or peg_2102 or peg_593 | -
aminopeptidase | gly-asp-L + H2O <=> Glycine + L-Aspartate | cytosol | 3.4.13.18 | peg_2056 or peg_1493 or peg_2102 or peg_593 | -
aminopeptidase | Gly-Met + H2O <=> Glycine + L-Methionine | cytosol | 3.4.13.18 | peg_2056 or peg_1493 or peg_2102 or peg_593 | -
aldehyde dehydrogenase (aminoacetaldehyde, NAD) | NAD + Aminoacetaldehyde + H2O <=> Glycine + NADH + 2 H+ | cytosol | - | peg_1879 | -
aminopeptidase | met-L-ala-L + H+ + H2O <=> L-Alanine + L-Methionine | cytosol | - | peg_2056 or peg_1493 or peg_2102 or peg_593 | -
aminopeptidase | Ala-His + H2O <=> L-Alanine + L-Histidine | cytosol | 3.4.13.18 | peg_2056 or peg_1493 or peg_2102 or peg_593 | -
aminopeptidase | Ala-Leu + H2O <=> L-Alanine + L-Leucine | cytosol | 3.4.13.18 | peg_2056 or peg_1493 or peg_2102 or peg_593 | -
aminopeptidase | ala-L-Thr-L + H2O <=> L-Alanine + L-Threonine | cytosol | - | peg_2056 or peg_1493 or peg_2102 or peg_593 | -
aminopeptidase | Ala-Gln + H2O <=> L-Alanine + L-Glutamine | cytosol | 3.4.13.18 | peg_2056 or peg_1493 or peg_2102 or peg_593 | -
aminopeptidase | ala-L-asp-L + H2O <=> L-Alanine + L-Aspartate | cytosol | 3.4.13.18 | peg_2056 or peg_1493 or peg_2102 or peg_593 | -
Ferredoxin:NADP+ oxidoreductase | NADP + Reducedferredoxin + H+ <=> Oxidizedferredoxin + NADPH | cytosol | 1.18.1.2 | peg_1773 or peg_1900 | -
isotetradecanoyl-lipoteichoic acid synthesis (n=24), linked, glucose substituted | Isotetradecanoyllipoteichoic acid (n=24), linked, unsubstituted + 24 UDP-glucose <=> Isotetradecanoyllipoteichoic acid (n=24), linked, glucose substituted + 24 UDP | cytosol | 2.4.1.52 | peg_2038 | -
FMNH2-dependent monooxygenase (ethanesulfonate) | flavin_mononucleotide reduced_C17H22N4O9P + ethanesulfonate + O2 => Acetaldehyde + Sulfite + FMN + H2O | cytosol | - | peg_1173 or peg_976 | -